# Biosynthesis of secondary metabolites - Synechococcus elongatus PCC 7942 = FACHB-805 (part 1 of 2)
KEGG pathway syf01110
Organism: Synechococcus elongatus PCC 7942 = FACHB-805 (Prokaryotes > Bacteria > Cyanobacteriota > Synechococcus)
Derived from the reference map by orthology, which does not show that the pathway is active here.
Class: Pathway map

[Lycopene biosynthesis, geranylgeranyl-PP => lycopene (module M00097, complete in this genome)]
1) Geranylgeranyl diphosphate <=> Prephytoene diphosphate. 2 Geranylgeranyl diphosphate <=> Diphosphate + Prephytoene diphosphate (R02065, EC 2.5.1.32). Catalysed by 15-cis-phytoene synthase: Synpcc7942_1984.
2) Prephytoene diphosphate <=> 15-cis-Phytoene. Prephytoene diphosphate <=> Diphosphate + 15-cis-Phytoene (R04218, EC 2.5.1.32). Catalysed by 15-cis-phytoene synthase: Synpcc7942_1984.
3) 15-cis-Phytoene <=> 15,9'-dicis-Phytofluene. 15-cis-Phytoene + Plastoquinone <=> 15,9'-dicis-Phytofluene + Plastoquinol (R09653, EC 1.3.5.5). Catalysed by 15-cis-phytoene desaturase: Synpcc7942_1983.
4) 15,9'-dicis-Phytofluene <=> 9,15,9'-tricis-zeta-Carotene. 15,9'-dicis-Phytofluene + Plastoquinone <=> 9,15,9'-tricis-zeta-Carotene + Plastoquinol (R09654, EC 1.3.5.5). Catalysed by 15-cis-phytoene desaturase: Synpcc7942_1983.
5) 9,15,9'-tricis-zeta-Carotene <=> 9,9'-dicis-zeta-Carotene (R09655, EC 5.2.1.12). Catalysed by zeta-carotene isomerase: Synpcc7942_1979.
6) 9,9'-dicis-zeta-Carotene <=> 7,9,9'-tricis-Neurosporene. 9,9'-dicis-zeta-Carotene + Quinone <=> 7,9,9'-tricis-Neurosporene + Hydroquinone (R09656, EC 1.3.5.6). Catalysed by zeta-carotene desaturase: Synpcc7942_1512.
7) 7,9,9'-tricis-Neurosporene <=> 7,9,7',9'-tetracis-Lycopene. 7,9,9'-tricis-Neurosporene + Quinone <=> 7,9,7',9'-tetracis-Lycopene + Hydroquinone (R09658, EC 1.3.5.6). Catalysed by zeta-carotene desaturase: Synpcc7942_1512.
8) 7,9,7',9'-tetracis-Lycopene <=> Lycopene (R07512, EC 5.2.1.13). Catalysed by prolycopene isomerase: Synpcc7942_1246.
9) From the product of step 2: 15-cis-Phytoene <=> all-trans-Phytofluene. Reaction R09692. No gene is listed for this step.
10) all-trans-Phytofluene <=> all-trans-zeta-Carotene. all-trans-Phytofluene + Acceptor <=> all-trans-zeta-Carotene + Reduced acceptor (R04787, EC 1.3.5.5). Catalysed by 15-cis-phytoene desaturase: Synpcc7942_1983.
11) all-trans-zeta-Carotene <=> all-trans-Neurosporene. all-trans-zeta-Carotene + Reduced acceptor + Oxygen <=> all-trans-Neurosporene + 2 H2O + Acceptor (R04798, EC 1.3.5.6). Catalysed by zeta-carotene desaturase: Synpcc7942_1512.
12) all-trans-Neurosporene <=> Lycopene. all-trans-Neurosporene + Reduced acceptor + Oxygen <=> Lycopene + Acceptor + 2 H2O (R04800, EC 1.3.5.6). Catalysed by zeta-carotene desaturase: Synpcc7942_1512.

[Valine/isoleucine biosynthesis, pyruvate => valine / 2-oxobutanoate => isoleucine (module M00019, complete in this genome)]
1) Pyruvate <=> (S)-2-Acetolactate. (S)-2-Acetolactate + CO2 <=> 2 Pyruvate (R00226, EC 2.2.1.6). Catalysed by acetolactate synthase I/II/III large subunit: Synpcc7942_0139; acetolactate synthase I/III small subunit: Synpcc7942_2434.
2) (S)-2-Acetolactate <=> 3-Hydroxy-3-methyl-2-oxobutanoic acid (R05071, EC 1.1.1.86). Catalysed by ketol-acid reductoisomerase: Synpcc7942_1552.
3) 3-Hydroxy-3-methyl-2-oxobutanoic acid <=> (R)-2,3-Dihydroxy-3-methylbutanoate. (R)-2,3-Dihydroxy-3-methylbutanoate + NADP+ <=> 3-Hydroxy-3-methyl-2-oxobutanoic acid + NADPH + H+ (R04440, EC 1.1.1.86). Catalysed by ketol-acid reductoisomerase: Synpcc7942_1552.
* Alternative to steps 2-3: (S)-2-Acetolactate => (R)-2,3-Dihydroxy-3-methylbutanoate. (R)-2,3-Dihydroxy-3-methylbutanoate + NADP+ <=> (S)-2-Acetolactate + NADPH + H+ (R04439, EC 1.1.1.86). Catalysed by ketol-acid reductoisomerase: Synpcc7942_1552.
4) (R)-2,3-Dihydroxy-3-methylbutanoate <=> 3-Methyl-2-oxobutanoic acid. (R)-2,3-Dihydroxy-3-methylbutanoate <=> 3-Methyl-2-oxobutanoic acid + H2O (R04441, EC 4.2.1.9). Catalysed by dihydroxy-acid dehydratase: Synpcc7942_0626.
5) 3-Methyl-2-oxobutanoic acid <=> L-Valine. L-Valine + 2-Oxoglutarate <=> 3-Methyl-2-oxobutanoic acid + L-Glutamate (R01214, EC 2.6.1.42). Catalysed by branched-chain amino acid aminotransferase: Synpcc7942_1029.
6) New starting compound: 2-Oxobutanoate <=> (S)-2-Aceto-2-hydroxybutanoate. Pyruvate + 2-Oxobutanoate <=> (S)-2-Aceto-2-hydroxybutanoate + CO2 (R08648, EC 2.2.1.6). Catalysed by acetolactate synthase I/II/III large subunit: Synpcc7942_0139; acetolactate synthase I/III small subunit: Synpcc7942_2434.
7) (S)-2-Aceto-2-hydroxybutanoate <=> (R)-3-Hydroxy-3-methyl-2-oxopentanoate (R05069, EC 1.1.1.86). Catalysed by ketol-acid reductoisomerase: Synpcc7942_1552.
8) (R)-3-Hydroxy-3-methyl-2-oxopentanoate <=> (R)-2,3-Dihydroxy-3-methylpentanoate. (R)-2,3-Dihydroxy-3-methylpentanoate + NADP+ <=> (R)-3-Hydroxy-3-methyl-2-oxopentanoate + NADPH + H+ (R05068, EC 1.1.1.86). Catalysed by ketol-acid reductoisomerase: Synpcc7942_1552.
9) (R)-2,3-Dihydroxy-3-methylpentanoate <=> (S)-3-Methyl-2-oxopentanoic acid. (R)-2,3-Dihydroxy-3-methylpentanoate <=> (S)-3-Methyl-2-oxopentanoic acid + H2O (R05070, EC 4.2.1.9). Catalysed by dihydroxy-acid dehydratase: Synpcc7942_0626.
10) (S)-3-Methyl-2-oxopentanoic acid <=> L-Isoleucine. L-Isoleucine + 2-Oxoglutarate <=> (S)-3-Methyl-2-oxopentanoic acid + L-Glutamate (R02199, EC 2.6.1.42). Catalysed by branched-chain amino acid aminotransferase: Synpcc7942_1029.

[Heme biosynthesis, plants and bacteria, glutamate => heme (module M00121, complete in this genome)]
1) L-Glutamate <=> L-Glutamyl-tRNA(Glu). tRNA(Glu) + L-Glutamate + ATP <=> L-Glutamyl-tRNA(Glu) + Diphosphate + AMP (R05578, EC 6.1.1.17). Catalysed by glutamyl-tRNA synthetase: Synpcc7942_2393.
2) L-Glutamyl-tRNA(Glu) <=> (S)-4-Amino-5-oxopentanoate. L-Glutamyl-tRNA(Glu) + NADPH + H+ <=> (S)-4-Amino-5-oxopentanoate + tRNA(Glu) + NADP+ (R04109, EC 1.2.1.70). Catalysed by glutamyl-tRNA reductase: Synpcc7942_0504.
3) (S)-4-Amino-5-oxopentanoate <=> 5-Aminolevulinate. 5-Aminolevulinate <=> (S)-4-Amino-5-oxopentanoate (R02272, EC 5.4.3.8). Catalysed by glutamate-1-semialdehyde 2,1-aminomutase: Synpcc7942_0645.
4) 5-Aminolevulinate <=> Porphobilinogen. 2 5-Aminolevulinate <=> Porphobilinogen + 2 H2O (R00036, EC 4.2.1.24). Catalysed by porphobilinogen synthase: Synpcc7942_1792.
5) Porphobilinogen <=> Hydroxymethylbilane. 4 Porphobilinogen + H2O <=> Hydroxymethylbilane + 4 Ammonia (R00084, EC 2.5.1.61). Catalysed by hydroxymethylbilane synthase: Synpcc7942_0967.
6) Hydroxymethylbilane <=> Uroporphyrinogen III. Hydroxymethylbilane <=> Uroporphyrinogen III + H2O (R03165, EC 4.2.1.75). Catalysed by uroporphyrinogen-III synthase: Synpcc7942_0272.
7) Uroporphyrinogen III <=> Coproporphyrinogen III. Uroporphyrinogen III <=> Coproporphyrinogen III + 4 CO2 (R03197, EC 4.1.1.37). Catalysed by uroporphyrinogen decarboxylase: Synpcc7942_1086.
8) Coproporphyrinogen III <=> Protoporphyrinogen IX. Coproporphyrinogen III + Oxygen <=> Protoporphyrinogen IX + 2 CO2 + 2 H2O (R03220, EC 1.3.3.3). Catalysed by coproporphyrinogen III oxidase: Synpcc7942_0674.
9) Protoporphyrinogen IX => Protoporphyrin. Protoporphyrinogen IX + 3 Acceptor <=> Protoporphyrin + 3 Reduced acceptor (R12605, EC 1.3.99.-). Catalysed by protoporphyrinogen IX oxidase: Synpcc7942_0849.
10) Protoporphyrin <=> Heme. Protoporphyrin + Fe2+ <=> Heme + 2 H+ (R00310, EC 4.98.1.1). Catalysed by protoporphyrin/coproporphyrin ferrochelatase: Synpcc7942_0137.

[C5 isoprenoid biosynthesis, non-mevalonate pathway (module M00096, complete in this genome)]
1) D-Glyceraldehyde 3-phosphate + Pyruvate <=> 1-Deoxy-D-xylulose 5-phosphate. Pyruvate + D-Glyceraldehyde 3-phosphate <=> 1-Deoxy-D-xylulose 5-phosphate + CO2 (R05636, EC 2.2.1.7). Catalysed by 1-deoxy-D-xylulose-5-phosphate synthase: Synpcc7942_0430.
2) 1-Deoxy-D-xylulose 5-phosphate <=> 2-C-Methyl-D-erythritol 4-phosphate. 2-C-Methyl-D-erythritol 4-phosphate + NADP+ <=> 1-Deoxy-D-xylulose 5-phosphate + NADPH + H+ (R05688, EC 1.1.1.267). Catalysed by 1-deoxy-D-xylulose-5-phosphate reductoisomerase: Synpcc7942_1513.
3) 2-C-Methyl-D-erythritol 4-phosphate <=> 4-(Cytidine 5'-diphospho)-2-C-methyl-D-erythritol. 2-C-Methyl-D-erythritol 4-phosphate + CTP <=> 4-(Cytidine 5'-diphospho)-2-C-methyl-D-erythritol + Diphosphate (R05633, EC 2.7.7.60). Catalysed by 2-C-methyl-D-erythritol 4-phosphate cytidylyltransferase: Synpcc7942_0681.
4) 4-(Cytidine 5'-diphospho)-2-C-methyl-D-erythritol <=> 2-Phospho-4-(cytidine 5'-diphospho)-2-C-methyl-D-erythritol. 4-(Cytidine 5'-diphospho)-2-C-methyl-D-erythritol + ATP <=> 2-Phospho-4-(cytidine 5'-diphospho)-2-C-methyl-D-erythritol + ADP (R05634, EC 2.7.1.148). Catalysed by 4-diphosphocytidyl-2-C-methyl-D-erythritol kinase: Synpcc7942_0310.
5) 2-Phospho-4-(cytidine 5'-diphospho)-2-C-methyl-D-erythritol <=> 2-C-Methyl-D-erythritol 2,4-cyclodiphosphate. 2-Phospho-4-(cytidine 5'-diphospho)-2-C-methyl-D-erythritol <=> 2-C-Methyl-D-erythritol 2,4-cyclodiphosphate + CMP (R05637, EC 4.6.1.12). Catalysed by 2-C-methyl-D-erythritol 2,4-cyclodiphosphate synthase: Synpcc7942_1170.
6) 2-C-Methyl-D-erythritol 2,4-cyclodiphosphate <=> 1-Hydroxy-2-methyl-2-butenyl 4-diphosphate. 2-C-Methyl-D-erythritol 2,4-cyclodiphosphate + 2 Reduced ferredoxin <=> 1-Hydroxy-2-methyl-2-butenyl 4-diphosphate + H2O + 2 Oxidized ferredoxin (R08689, EC 1.17.7.1). Catalysed by (E)-4-hydroxy-3-methylbut-2-enyl-diphosphate synthase: Synpcc7942_0713. Alternatively: 1-Hydroxy-2-methyl-2-butenyl 4-diphosphate + H2O + Oxidized flavodoxin <=> 2-C-Methyl-D-erythritol 2,4-cyclodiphosphate + Reduced flavodoxin (R10859, EC 1.17.7.3). Catalysed by (E)-4-hydroxy-3-methylbut-2-enyl-diphosphate synthase: Synpcc7942_0713.
7) 1-Hydroxy-2-methyl-2-butenyl 4-diphosphate <=> Isopentenyl diphosphate. 1-Hydroxy-2-methyl-2-butenyl 4-diphosphate + 2 Reduced ferredoxin + 2 H+ <=> Isopentenyl diphosphate + 2 Oxidized ferredoxin + H2O (R05884, EC 1.17.7.4). Catalysed by 4-hydroxy-3-methylbut-2-en-1-yl diphosphate reductase: Synpcc7942_0073.
8) Isopentenyl diphosphate <=> Dimethylallyl diphosphate (R01123, EC 5.3.3.2). Catalysed by isopentenyl-diphosphate Delta-isomerase: Synpcc7942_1933.

[Lysine biosynthesis, DAP aminotransferase pathway, aspartate => lysine (module M00527, complete in this genome)]
1) L-Aspartate <=> 4-Phospho-L-aspartate. ATP + L-Aspartate <=> ADP + 4-Phospho-L-aspartate (R00480, EC 2.7.2.4). Catalysed by aspartate kinase: Synpcc7942_1001.
2) 4-Phospho-L-aspartate <=> L-Aspartate 4-semialdehyde. L-Aspartate 4-semialdehyde + Orthophosphate + NADP+ <=> 4-Phospho-L-aspartate + NADPH + H+ (R02291, EC 1.2.1.11). Catalysed by aspartate-semialdehyde dehydrogenase: Synpcc7942_1848.
3) L-Aspartate 4-semialdehyde <=> (2S,4S)-4-Hydroxy-2,3,4,5-tetrahydrodipicolinate. L-Aspartate 4-semialdehyde + Pyruvate <=> (2S,4S)-4-Hydroxy-2,3,4,5-tetrahydrodipicolinate + H2O (R10147, EC 4.3.3.7). Catalysed by 4-hydroxy-tetrahydrodipicolinate synthase: Synpcc7942_1847.
4) (2S,4S)-4-Hydroxy-2,3,4,5-tetrahydrodipicolinate <=> 2,3,4,5-Tetrahydrodipicolinate. 2,3,4,5-Tetrahydrodipicolinate + NAD+ + H2O <=> (2S,4S)-4-Hydroxy-2,3,4,5-tetrahydrodipicolinate + NADH + H+ (R04198, EC 1.17.1.8). Catalysed by 4-hydroxy-tetrahydrodipicolinate reductase: Synpcc7942_2136. Alternatively: 2,3,4,5-Tetrahydrodipicolinate + NADP+ + H2O <=> (2S,4S)-4-Hydroxy-2,3,4,5-tetrahydrodipicolinate + NADPH + H+ (R04199, EC 1.17.1.8). Catalysed by 4-hydroxy-tetrahydrodipicolinate reductase: Synpcc7942_2136.
5) 2,3,4,5-Tetrahydrodipicolinate <=> LL-2,6-Diaminoheptanedioate. LL-2,6-Diaminoheptanedioate + 2-Oxoglutarate <=> 2,3,4,5-Tetrahydrodipicolinate + L-Glutamate + H2O (R07613, EC 2.6.1.83). Catalysed by LL-diaminopimelate aminotransferase: Synpcc7942_0853.
6) LL-2,6-Diaminoheptanedioate <=> meso-2,6-Diaminoheptanedioate (R02735, EC 5.1.1.7). Catalysed by diaminopimelate epimerase: Synpcc7942_1927.
7) meso-2,6-Diaminoheptanedioate <=> L-Lysine. meso-2,6-Diaminoheptanedioate <=> L-Lysine + CO2 (R00451, EC 4.1.1.20). Catalysed by diaminopimelate decarboxylase: Synpcc7942_0262.

[Tryptophan biosynthesis, chorismate => tryptophan (module M00023, complete in this genome)]
1) Chorismate <=> Anthranilate. Chorismate + Ammonia <=> Anthranilate + Pyruvate + H2O (R00985, EC 4.1.3.27). Catalysed by anthranilate synthase component I: Synpcc7942_1003; anthranilate synthase component II: Synpcc7942_0400. Alternatively: Chorismate + L-Glutamine <=> Anthranilate + Pyruvate + L-Glutamate (R00986, EC 4.1.3.27). Catalysed by anthranilate synthase component I: Synpcc7942_1003; anthranilate synthase component II: Synpcc7942_0400.
2) Anthranilate <=> N-(5-Phospho-D-ribosyl)anthranilate. N-(5-Phospho-D-ribosyl)anthranilate + Diphosphate <=> Anthranilate + 5-Phospho-alpha-D-ribose 1-diphosphate (R01073, EC 2.4.2.18). Catalysed by anthranilate phosphoribosyltransferase: Synpcc7942_2123.
3) N-(5-Phospho-D-ribosyl)anthranilate <=> 1-(2-Carboxyphenylamino)-1-deoxy-D-ribulose 5-phosphate (R03509, EC 5.3.1.24). Catalysed by phosphoribosylanthranilate isomerase: Synpcc7942_0408.
4) 1-(2-Carboxyphenylamino)-1-deoxy-D-ribulose 5-phosphate <=> Indoleglycerol phosphate. 1-(2-Carboxyphenylamino)-1-deoxy-D-ribulose 5-phosphate <=> Indoleglycerol phosphate + CO2 + H2O (R03508, EC 4.1.1.48). Catalysed by indole-3-glycerol phosphate synthase: Synpcc7942_1197.
5) Indoleglycerol phosphate <=> L-Tryptophan. L-Serine + Indoleglycerol phosphate <=> L-Tryptophan + D-Glyceraldehyde 3-phosphate + H2O (R02722, EC 4.2.1.20). Catalysed by tryptophan synthase alpha chain: Synpcc7942_0411; tryptophan synthase beta chain: Synpcc7942_2143.

[Threonine biosynthesis, aspartate => homoserine => threonine (module M00018, complete in this genome)]
1) L-Aspartate <=> 4-Phospho-L-aspartate. Reaction R00480 (Synpcc7942_1001), as in step 1 of module M00527.
2) 4-Phospho-L-aspartate <=> L-Aspartate 4-semialdehyde. Reaction R02291 (Synpcc7942_1848), as in step 2 of module M00527.
3) L-Aspartate 4-semialdehyde <=> L-Homoserine. L-Homoserine + NAD+ <=> L-Aspartate 4-semialdehyde + NADH + H+ (R01773, EC 1.1.1.3). Catalysed by homoserine dehydrogenase: Synpcc7942_2090. Alternatively: L-Homoserine + NADP+ <=> L-Aspartate 4-semialdehyde + NADPH + H+ (R01775, EC 1.1.1.3). Catalysed by homoserine dehydrogenase: Synpcc7942_2090.
4) L-Homoserine <=> O-Phospho-L-homoserine. ATP + L-Homoserine <=> ADP + O-Phospho-L-homoserine (R01771, EC 2.7.1.39). Catalysed by homoserine kinase: Synpcc7942_1440.
5) O-Phospho-L-homoserine <=> L-Threonine. O-Phospho-L-homoserine + H2O <=> L-Threonine + Orthophosphate (R01466, EC 4.2.3.1). Catalysed by threonine synthase: Synpcc7942_1782, Synpcc7942_2612.

[Leucine biosynthesis, 2-oxoisovalerate => 2-oxoisocaproate (module M00432, complete in this genome)]
1) 3-Methyl-2-oxobutanoic acid + Acetyl-CoA <=> alpha-Isopropylmalate. alpha-Isopropylmalate + CoA <=> Acetyl-CoA + 3-Methyl-2-oxobutanoic acid + H2O (R01213, EC 2.3.3.13). Catalysed by 2-isopropylmalate synthase: Synpcc7942_0428, Synpcc7942_1410.
2) alpha-Isopropylmalate <=> (2R,3S)-3-Isopropylmalate. alpha-Isopropylmalate <=> 2-Isopropylmaleate + H2O (R03968, EC 4.2.1.33). Catalysed by 3-isopropylmalate/(R)-2-methylmalate dehydratase large subunit: Synpcc7942_1898; 3-isopropylmalate/(R)-2-methylmalate dehydratase small subunit: Synpcc7942_2548. Then: (2R,3S)-3-Isopropylmalate <=> 2-Isopropylmaleate + H2O (R04001, EC 4.2.1.33). Catalysed by 3-isopropylmalate/(R)-2-methylmalate dehydratase large subunit: Synpcc7942_1898; 3-isopropylmalate/(R)-2-methylmalate dehydratase small subunit: Synpcc7942_2548.
3) (2R,3S)-3-Isopropylmalate => 4-Methyl-2-oxopentanoate. (2R,3S)-3-Isopropylmalate + NAD+ <=> (2S)-2-Isopropyl-3-oxosuccinate + NADH + H+ (R04426, EC 1.1.1.85). Catalysed by 3-isopropylmalate dehydrogenase: Synpcc7942_1505. Then: 4-Methyl-2-oxopentanoate + CO2 <=> (2S)-2-Isopropyl-3-oxosuccinate (R01652). Non-enzymatic.

[dTDP-L-Rha biosynthesis, Glc-1P => dTDP-L-Rha (module M00793, complete in this genome)]
1) D-Glucose 1-phosphate <=> dTDP-glucose. dTTP + D-Glucose 1-phosphate <=> Diphosphate + dTDP-glucose (R02328, EC 2.7.7.24). Catalysed by glucose-1-phosphate thymidylyltransferase: Synpcc7942_2101.
2) dTDP-glucose <=> dTDP-4-oxo-6-deoxy-D-glucose. dTDP-glucose <=> dTDP-4-oxo-6-deoxy-D-glucose + H2O (R06513, EC 4.2.1.46). Catalysed by dTDP-glucose 4,6-dehydratase: Synpcc7942_2100.
3) dTDP-4-oxo-6-deoxy-D-glucose <=> dTDP-4-dehydro-beta-L-rhamnose (R06514, EC 5.1.3.13). Catalysed by dTDP-4-dehydrorhamnose 3,5-epimerase: Synpcc7942_0058, Synpcc7942_2098.
4) dTDP-4-dehydro-beta-L-rhamnose <=> dTDP-L-rhamnose. dTDP-L-rhamnose + NADP+ <=> dTDP-4-dehydro-beta-L-rhamnose + NADPH + H+ (R02777, EC 1.1.1.133). Catalysed by dTDP-4-dehydrorhamnose reductase: Synpcc7942_2099.

[Zeaxanthin biosynthesis, lycopene => beta-carotene => zeaxanthin (module M01045, complete in this genome)]
1) Lycopene <=> gamma-Carotene (R05341, EC 5.5.1.19). Catalysed by lycopene beta-cyclase: Synpcc7942_2062; lycopene cyclase CruP: Synpcc7942_0652.
2) gamma-Carotene <=> beta-Carotene (R03824, EC 5.5.1.19). Catalysed by lycopene beta-cyclase: Synpcc7942_2062; lycopene cyclase CruP: Synpcc7942_0652.
3) beta-Carotene <=> beta-Cryptoxanthin. beta-Carotene + 2 Reduced ferredoxin + H+ + Oxygen <=> beta-Cryptoxanthin + 2 Oxidized ferredoxin + H2O (R07558, EC 1.14.13.-). Catalysed by beta-carotene hydroxylase: Synpcc7942_2439.
4) beta-Cryptoxanthin <=> Zeaxanthin. beta-Cryptoxanthin + 2 Reduced ferredoxin + H+ + Oxygen <=> Zeaxanthin + 2 Oxidized ferredoxin + H2O (R07559, EC 1.14.13.-). Catalysed by beta-carotene hydroxylase: Synpcc7942_2439.

[C10-C20 isoprenoid biosynthesis, bacteria (module M00364, complete in this genome)]
1) Dimethylallyl diphosphate + Isopentenyl diphosphate <=> Geranyl diphosphate. Dimethylallyl diphosphate + Isopentenyl diphosphate <=> Diphosphate + Geranyl diphosphate (R01658, EC 2.5.1.1). Catalysed by geranylgeranyl diphosphate synthase, type II: Synpcc7942_0776.
2) Geranyl diphosphate + Isopentenyl diphosphate <=> trans,trans-Farnesyl diphosphate. Geranyl diphosphate + Isopentenyl diphosphate <=> Diphosphate + trans,trans-Farnesyl diphosphate (R02003, EC 2.5.1.10). Catalysed by geranylgeranyl diphosphate synthase, type II: Synpcc7942_0776.
3) trans,trans-Farnesyl diphosphate + Isopentenyl diphosphate <=> Geranylgeranyl diphosphate. trans,trans-Farnesyl diphosphate + Isopentenyl diphosphate <=> Diphosphate + Geranylgeranyl diphosphate (R02061, EC 2.5.1.29). Catalysed by geranylgeranyl diphosphate synthase, type II: Synpcc7942_0776.

[Cysteine biosynthesis, serine => cysteine (module M00021, complete in this genome)]
1) L-Serine <=> O-Acetyl-L-serine. L-Serine + Acetyl-CoA <=> O-Acetyl-L-serine + CoA (R00586, EC 2.3.1.30). Catalysed by serine O-acetyltransferase: Synpcc7942_2420, Synpcc7942_B2663.
2) O-Acetyl-L-serine + Hydrogen sulfide <=> L-Cysteine. O-Acetyl-L-serine + Hydrogen sulfide <=> L-Cysteine + Acetate (R00897, EC 2.5.1.47). Catalysed by cysteine synthase: Synpcc7942_0171, Synpcc7942_1466, Synpcc7942_B2623, Synpcc7942_B2664.

[Histidine biosynthesis, PRPP => histidine (module M00026, partly present)]
1) 5-Phospho-alpha-D-ribose 1-diphosphate <=> 1-(5-Phospho-D-ribosyl)-ATP. 1-(5-Phospho-D-ribosyl)-ATP + Diphosphate <=> ATP + 5-Phospho-alpha-D-ribose 1-diphosphate (R01071, EC 2.4.2.17). Catalysed by ATP phosphoribosyltransferase: Synpcc7942_0783; ATP phosphoribosyltransferase regulatory subunit: Synpcc7942_0813.
2) 1-(5-Phospho-D-ribosyl)-ATP <=> Phosphoribosyl-AMP. 1-(5-Phospho-D-ribosyl)-ATP + H2O <=> Phosphoribosyl-AMP + Diphosphate (R04035, EC 3.6.1.31). Catalysed by phosphoribosyl-AMP cyclohydrolase / phosphoribosyl-ATP pyrophosphohydrolase: Synpcc7942_1995.
3) Phosphoribosyl-AMP <=> 5-(5-Phospho-D-ribosylaminoformimino)-1-(5-phosphoribosyl)-imidazole-4-carboxamide. Phosphoribosyl-AMP + H2O <=> 5-(5-Phospho-D-ribosylaminoformimino)-1-(5-phosphoribosyl)-imidazole-4-carboxamide (R04037, EC 3.5.4.19). Catalysed by phosphoribosyl-AMP cyclohydrolase / phosphoribosyl-ATP pyrophosphohydrolase: Synpcc7942_1995.
4) 5-(5-Phospho-D-ribosylaminoformimino)-1-(5-phosphoribosyl)-imidazole-4-carboxamide <=> N-(5'-Phospho-D-1'-ribulosylformimino)-5-amino-1-(5''-phospho-D-ribosyl)-4-imidazolecarboxamide (R04640, EC 5.3.1.16). Catalysed by phosphoribosylformimino-5-aminoimidazole carboxamide ribotide isomerase: Synpcc7942_1829.
5) N-(5'-Phospho-D-1'-ribulosylformimino)-5-amino-1-(5''-phospho-D-ribosyl)-4-imidazolecarboxamide <=> D-erythro-1-(Imidazol-4-yl)glycerol 3-phosphate. N-(5'-Phospho-D-1'-ribulosylformimino)-5-amino-1-(5''-phospho-D-ribosyl)-4-imidazolecarboxamide + L-Glutamine <=> D-erythro-1-(Imidazol-4-yl)glycerol 3-phosphate + 1-(5'-Phosphoribosyl)-5-amino-4-imidazolecarboxamide + L-Glutamate (R04558, EC 4.3.2.10). Catalysed by imidazole glycerol-phosphate synthase subunit HisF: Synpcc7942_2087; imidazole glycerol-phosphate synthase subunit HisH: Synpcc7942_1481.
6) D-erythro-1-(Imidazol-4-yl)glycerol 3-phosphate <=> 3-(Imidazol-4-yl)-2-oxopropyl phosphate. D-erythro-1-(Imidazol-4-yl)glycerol 3-phosphate <=> 3-(Imidazol-4-yl)-2-oxopropyl phosphate + H2O (R03457, EC 4.2.1.19). Catalysed by imidazoleglycerol-phosphate dehydratase: Synpcc7942_0125.
7) 3-(Imidazol-4-yl)-2-oxopropyl phosphate <=> L-Histidinol phosphate. L-Histidinol phosphate + 2-Oxoglutarate <=> 3-(Imidazol-4-yl)-2-oxopropyl phosphate + L-Glutamate (R03243, EC 2.6.1.9). Catalysed by histidinol-phosphate aminotransferase: Synpcc7942_1030.
8) L-Histidinol phosphate <=> L-Histidinol. Reaction R03013. No gene is listed for this step.
9) L-Histidinol <=> L-Histidinal. L-Histidinol + NAD+ <=> L-Histidinal + NADH + H+ (R03012, EC 1.1.1.23). Catalysed by histidinol dehydrogenase: Synpcc7942_1519.
10) L-Histidinal <=> L-Histidine. L-Histidinal + H2O + NAD+ <=> L-Histidine + NADH + H+ (R01163, EC 1.1.1.23). Catalysed by histidinol dehydrogenase: Synpcc7942_1519.

[Photorespiration (module M00532, partly present)]
1) D-Ribulose 1,5-bisphosphate <=> 2-Phosphoglycolate + 3-Phospho-D-glycerate. D-Ribulose 1,5-bisphosphate + Oxygen <=> 3-Phospho-D-glycerate + 2-Phosphoglycolate (R03140, EC 4.1.1.39). Catalysed by ribulose-bisphosphate carboxylase large chain: Synpcc7942_1426; ribulose-bisphosphate carboxylase small chain: Synpcc7942_1427.
2) 2-Phosphoglycolate <=> Glycolate. 2-Phosphoglycolate + H2O <=> Glycolate + Orthophosphate (R01334, EC 3.1.3.18). Catalysed by phosphoglycolate phosphatase: Synpcc7942_0693, Synpcc7942_2613.
3) Glycolate + Oxygen <=> Glyoxylate + Hydrogen peroxide (R00475, EC 1.1.3.15). Catalysed by glycolate dehydrogenase FAD-linked subunit: Synpcc7942_0276; glycolate dehydrogenase FAD-binding subunit: Synpcc7942_1718; glycolate dehydrogenase iron-sulfur subunit: Synpcc7942_1717.
4) Hydrogen peroxide <=> Oxygen. 2 Hydrogen peroxide <=> Oxygen + 2 H2O (R00009, EC 1.11.1.6). Catalysed by catalase: Synpcc7942_B2620.
5) From the product of step 3: Glyoxylate + L-Glutamate <=> 2-Oxoglutarate + Glycine. Glycine + 2-Oxoglutarate <=> Glyoxylate + L-Glutamate (R00372, EC 2.6.1.44). Catalysed by alanine-glyoxylate transaminase / serine-glyoxylate transaminase / serine-pyruvate transaminase: Synpcc7942_2160.
* Alternative to step 5: Glyoxylate => Glycine. L-Alanine + Glyoxylate <=> Pyruvate + Glycine (R00369, EC 2.6.1.44). Catalysed by alanine-glyoxylate transaminase / serine-glyoxylate transaminase / serine-pyruvate transaminase: Synpcc7942_2160.
6) Glycine <=> L-Serine. 5,10-Methylenetetrahydrofolate + Glycine + H2O <=> Tetrahydrofolate + L-Serine (R00945, EC 2.1.2.1). Catalysed by glycine hydroxymethyltransferase: Synpcc7942_0282.
7) L-Serine + Glyoxylate <=> Hydroxypyruvate + Glycine (R00588, EC 2.6.1.45). Catalysed by alanine-glyoxylate transaminase / serine-glyoxylate transaminase / serine-pyruvate transaminase: Synpcc7942_2160.
8) Hydroxypyruvate <=> D-Glycerate. Reaction R01388 or R01392. No gene is listed for this step.
9) D-Glycerate <=> 3-Phospho-D-glycerate. ATP + D-Glycerate <=> ADP + 3-Phospho-D-glycerate (R01514, EC 2.7.1.31). Catalysed by D-glycerate 3-kinase: Synpcc7942_0996.
10) From the product of step 7: Glycine <=> Ammonia. Glycine + Tetrahydrofolate + NAD+ <=> 5,10-Methylenetetrahydrofolate + Ammonia + CO2 + NADH + H+ (R01221, EC 1.4.1.27). Catalysed by glycine cleavage system P protein (glycine dehydrogenase): Synpcc7942_2047; dihydrolipoyl dehydrogenase: Synpcc7942_1198; glycine cleavage system T protein (aminomethyltransferase): Synpcc7942_2308; glycine cleavage system H protein: Synpcc7942_2046.

[Phylloquinone biosynthesis, chorismate (+ phytyl-PP) => phylloquinol (module M00932, partly present)]
1) Chorismate <=> Isochorismate (R01717, EC 5.4.4.2). Catalysed by menaquinone-specific isochorismate synthase: Synpcc7942_2188.
2) Isochorismate <=> 2-Succinyl-5-enolpyruvyl-6-hydroxy-3-cyclohexene-1-carboxylate. Isochorismate + 2-Oxoglutarate <=> 2-Succinyl-5-enolpyruvyl-6-hydroxy-3-cyclohexene-1-carboxylate + CO2 (R08165, EC 2.2.1.9). Catalysed by 2-succinyl-5-enolpyruvyl-6-hydroxy-3-cyclohexene-1-carboxylate synthase: Synpcc7942_1435.
3) 2-Succinyl-5-enolpyruvyl-6-hydroxy-3-cyclohexene-1-carboxylate <=> (1R,6R)-6-Hydroxy-2-succinylcyclohexa-2,4-diene-1-carboxylate. Reaction R08166. No gene is listed for this step.
4) (1R,6R)-6-Hydroxy-2-succinylcyclohexa-2,4-diene-1-carboxylate <=> 2-Succinylbenzoate. 2-Succinylbenzoate + H2O <=> (1R,6R)-6-Hydroxy-2-succinylcyclohexa-2,4-diene-1-carboxylate (R04031, EC 4.2.1.113). Catalysed by o-succinylbenzoate synthase: Synpcc7942_1020.
5) 2-Succinylbenzoate <=> 2-Succinylbenzoyl-CoA. ATP + 2-Succinylbenzoate + CoA <=> AMP + Diphosphate + 2-Succinylbenzoyl-CoA (R04030, EC 6.2.1.26). Catalysed by o-succinylbenzoate---CoA ligase: Synpcc7942_1021.
6) 2-Succinylbenzoyl-CoA <=> 1,4-Dihydroxy-2-naphthoyl-CoA. 2-Succinylbenzoyl-CoA <=> 1,4-Dihydroxy-2-naphthoyl-CoA + H2O (R07263, EC 4.1.3.36). Catalysed by naphthoate synthase: Synpcc7942_0597.
7) 1,4-Dihydroxy-2-naphthoyl-CoA <=> 1,4-Dihydroxy-2-naphthoate. 1,4-Dihydroxy-2-naphthoyl-CoA + H2O <=> 1,4-Dihydroxy-2-naphthoate + CoA (R07262, EC 3.1.2.28). Catalysed by 1,4-dihydroxy-2-naphthoyl-CoA hydrolase: Synpcc7942_1744.
8) 1,4-Dihydroxy-2-naphthoate => 2-Carboxy-1,4-naphthoquinone. Reaction R12254. No gene is listed for this step.
9) 2-Carboxy-1,4-naphthoquinone + Phytyl diphosphate <=> 2-Phytyl-1,4-naphthoquinone. Phytyl diphosphate + 2-Carboxy-1,4-naphthoquinone <=> 2-Phytyl-1,4-naphthoquinone + Diphosphate + CO2 (R12255, EC 2.5.1.130). Catalysed by 2-carboxy-1,4-naphthoquinone phytyltransferase: Synpcc7942_1366.
10) 2-Phytyl-1,4-naphthoquinone <=> Demethylphylloquinol. 2-Phytyl-1,4-naphthoquinone + NADPH + H+ <=> Demethylphylloquinol + NADP+ (R11061, EC 1.6.5.12). Catalysed by demethylphylloquinone reductase: Synpcc7942_2508.
11) Demethylphylloquinol <=> Phylloquinol. Demethylphylloquinol + S-Adenosyl-L-methionine <=> Phylloquinol + S-Adenosyl-L-homocysteine (R04994, EC 2.1.1.329). Catalysed by demethylphylloquinol methyltransferase: Synpcc7942_1099.

[Riboflavin biosynthesis, plants and bacteria, GTP => riboflavin/FMN/FAD (module M00125, partly present)]
1) GTP <=> 2,5-Diamino-6-(5-phospho-D-ribosylamino)pyrimidin-4(3H)-one. GTP + 4 H2O <=> Formate + 2,5-Diamino-6-(5-phospho-D-ribosylamino)pyrimidin-4(3H)-one + 2 Orthophosphate (R00425, EC 3.5.4.25). Catalysed by 3,4-dihydroxy 2-butanone 4-phosphate synthase / GTP cyclohydrolase II: Synpcc7942_1432.
2) 2,5-Diamino-6-(5-phospho-D-ribosylamino)pyrimidin-4(3H)-one <=> 5-Amino-6-(5'-phosphoribosylamino)uracil. 2,5-Diamino-6-(5-phospho-D-ribosylamino)pyrimidin-4(3H)-one + H2O <=> 5-Amino-6-(5'-phosphoribosylamino)uracil + Ammonia (R03459, EC 3.5.4.26). Catalysed by diaminohydroxyphosphoribosylaminopyrimidine deaminase / 5-amino-6-(5-phosphoribosylamino)uracil reductase: Synpcc7942_0203.
3) 5-Amino-6-(5'-phosphoribosylamino)uracil <=> 5-Amino-6-(5'-phospho-D-ribitylamino)uracil. 5-Amino-6-(5'-phospho-D-ribitylamino)uracil + NADP+ <=> 5-Amino-6-(5'-phosphoribosylamino)uracil + NADPH + H+ (R03458, EC 1.1.1.193). Catalysed by diaminohydroxyphosphoribosylaminopyrimidine deaminase / 5-amino-6-(5-phosphoribosylamino)uracil reductase: Synpcc7942_0203.
4) 5-Amino-6-(5'-phospho-D-ribitylamino)uracil <=> 5-Amino-6-(1-D-ribitylamino)uracil. Reaction R07280. No gene is listed for this step.
5) New starting compound: D-Ribulose 5-phosphate <=> L-3,4-Dihydroxybutan-2-one 4-phosphate. D-Ribulose 5-phosphate <=> L-3,4-Dihydroxybutan-2-one 4-phosphate + Formate (R07281, EC 4.1.99.12). Catalysed by 3,4-dihydroxy 2-butanone 4-phosphate synthase / GTP cyclohydrolase II: Synpcc7942_1432.
6) 5-Amino-6-(1-D-ribitylamino)uracil + L-3,4-Dihydroxybutan-2-one 4-phosphate <=> 6,7-Dimethyl-8-(D-ribityl)lumazine. 5-Amino-6-(1-D-ribitylamino)uracil + L-3,4-Dihydroxybutan-2-one 4-phosphate <=> 6,7-Dimethyl-8-(D-ribityl)lumazine + 2 H2O + Orthophosphate (R04457, EC 2.5.1.78). Catalysed by 6,7-dimethyl-8-ribityllumazine synthase: Synpcc7942_2244.
7) 6,7-Dimethyl-8-(D-ribityl)lumazine <=> Riboflavin. 2 6,7-Dimethyl-8-(D-ribityl)lumazine <=> Riboflavin + 5-Amino-6-(1-D-ribitylamino)uracil (R00066, EC 2.5.1.9). Catalysed by riboflavin synthase: Synpcc7942_1624.
8) Riboflavin <=> FMN. ATP + Riboflavin <=> ADP + FMN (R00549, EC 2.7.1.26). Catalysed by riboflavin kinase / FMN adenylyltransferase: Synpcc7942_0492.
9) FMN <=> FAD. ATP + FMN <=> Diphosphate + FAD (R00161, EC 2.7.7.2). Catalysed by riboflavin kinase / FMN adenylyltransferase: Synpcc7942_0492.

[Shikimate pathway, phosphoenolpyruvate + erythrose-4P => chorismate (module M00022, partly present)]
1) Phosphoenolpyruvate + D-Erythrose 4-phosphate <=> 2-Dehydro-3-deoxy-D-arabino-heptonate 7-phosphate. Phosphoenolpyruvate + D-Erythrose 4-phosphate + H2O <=> 2-Dehydro-3-deoxy-D-arabino-heptonate 7-phosphate + Orthophosphate (R01826, EC 2.5.1.54). Catalysed by 3-deoxy-7-phosphoheptulonate synthase: Synpcc7942_2501.
2) 2-Dehydro-3-deoxy-D-arabino-heptonate 7-phosphate <=> 3-Dehydroquinate. 2-Dehydro-3-deoxy-D-arabino-heptonate 7-phosphate <=> 3-Dehydroquinate + Orthophosphate (R03083, EC 4.2.3.4). Catalysed by 3-dehydroquinate synthase: Synpcc7942_0525.
3) 3-Dehydroquinate <=> 3-Dehydroshikimate. 3-Dehydroquinate <=> 3-Dehydroshikimate + H2O (R03084, EC 4.2.1.10). Catalysed by 3-dehydroquinate dehydratase II: Synpcc7942_0915.
4) 3-Dehydroshikimate <=> Shikimate. Reaction R02413. No gene is listed for this step.
5) Shikimate <=> Shikimate 3-phosphate. ATP + Shikimate <=> ADP + Shikimate 3-phosphate (R02412, EC 2.7.1.71). Catalysed by shikimate kinase: Synpcc7942_0894.
6) Shikimate 3-phosphate <=> 5-O-(1-Carboxyvinyl)-3-phosphoshikimate. Phosphoenolpyruvate + Shikimate 3-phosphate <=> Orthophosphate + 5-O-(1-Carboxyvinyl)-3-phosphoshikimate (R03460, EC 2.5.1.19). Catalysed by 3-phosphoshikimate 1-carboxyvinyltransferase: Synpcc7942_0232.
7) 5-O-(1-Carboxyvinyl)-3-phosphoshikimate <=> Chorismate. 5-O-(1-Carboxyvinyl)-3-phosphoshikimate <=> Chorismate + Orthophosphate (R01714, EC 4.2.3.5). Catalysed by chorismate synthase: Synpcc7942_0212.

[Ornithine-ammonia cycle (module M00978, partly present)]
1) Ammonia <=> L-Glutamine. ATP + L-Glutamate + Ammonia <=> ADP + Orthophosphate + L-Glutamine (R00253, EC 6.3.1.2). Catalysed by glutamine synthetase: Synpcc7942_0169, Synpcc7942_2156, Synpcc7942_2296.
2) L-Glutamine <=> Carbamoyl phosphate. 2 ATP + L-Glutamine + HCO3- + H2O <=> 2 ADP + Orthophosphate + L-Glutamate + Carbamoyl phosphate (R00575, EC 6.3.5.5). Catalysed by carbamoyl-phosphate synthase large subunit: Synpcc7942_0711; carbamoyl-phosphate synthase small subunit: Synpcc7942_2122.
3) Carbamoyl phosphate <=> L-Citrulline. Carbamoyl phosphate + L-Ornithine <=> Orthophosphate + L-Citrulline (R01398, EC 2.1.3.3). Catalysed by ornithine carbamoyltransferase: Synpcc7942_2514.
4) L-Citrulline <=> N-(L-Arginino)succinate. ATP + L-Citrulline + L-Aspartate <=> AMP + Diphosphate + N-(L-Arginino)succinate (R01954, EC 6.3.4.5). Catalysed by argininosuccinate synthase: Synpcc7942_0009.
5) N-(L-Arginino)succinate <=> L-Arginine. N-(L-Arginino)succinate <=> Fumarate + L-Arginine (R01086, EC 4.3.2.1). Catalysed by argininosuccinate lyase: Synpcc7942_2475.
6) L-Arginine <=> CO2 + Ammonia. Reaction R13308. No gene is listed for this step.

[Trehalose biosynthesis, D-glucose-1P => trehalose (module M00565, partly present)]
1) D-Glucose 1-phosphate <=> ADP-glucose. ATP + D-Glucose 1-phosphate <=> Diphosphate + ADP-glucose (R00948, EC 2.7.7.27). Catalysed by glucose-1-phosphate adenylyltransferase: Synpcc7942_0603.
2) ADP-glucose <=> Amylose. ADP-glucose + Amylose <=> ADP + Amylose (R02421, EC 2.4.1.21). Catalysed by starch synthase: Synpcc7942_2518.
3) Amylose <=> Starch (R02110, EC 2.4.1.18). Catalysed by 1,4-alpha-glucan branching enzyme: Synpcc7942_1085; 1,4-alpha-glucan branching enzyme: Synpcc7942_1889.
4) Starch <=> Maltodextrin. Starch + n H2O <=> (n+1) Maltodextrin (R11261, EC 3.2.1.68). Catalysed by isoamylase: Synpcc7942_0086.
5) Maltodextrin <=> 1-alpha-D-[(1->4)-alpha-D-Glucosyl](n-1)-alpha-D-glucopyranoside. Reaction R01824. No gene is listed for this step.
6) 1-alpha-D-[(1->4)-alpha-D-Glucosyl](n-1)-alpha-D-glucopyranoside <=> alpha,alpha-Trehalose. Reaction R11256. No gene is listed for this step.

[Phenylalanine biosynthesis, chorismate => phenylpyruvate => phenylalanine (module M00024, partly present)]
1) Chorismate <=> Prephenate (R01715, EC 5.4.99.5). Catalysed by chorismate mutase: Synpcc7942_1915.
2) Prephenate <=> Phenylpyruvate. Prephenate <=> Phenylpyruvate + H2O + CO2 (R01373, EC 4.2.1.51). Catalysed by prephenate dehydratase: Synpcc7942_0881.
3) Phenylpyruvate <=> L-Phenylalanine. L-Phenylalanine + 2-Oxoglutarate <=> Phenylpyruvate + L-Glutamate (R00694, EC 2.6.1.1, 2.6.1.9). Catalysed by aspartate aminotransferase: Synpcc7942_2545; histidinol-phosphate aminotransferase: Synpcc7942_1030.

[Pantothenate biosynthesis, valine/L-aspartate => pantothenate (module M00119, partly present)]
1) L-Valine <=> 3-Methyl-2-oxobutanoic acid. Reaction R01214 (Synpcc7942_1029), as in step 5 of module M00019.
2) 3-Methyl-2-oxobutanoic acid <=> 2-Dehydropantoate. 5,10-Methylenetetrahydrofolate + 3-Methyl-2-oxobutanoic acid + H2O <=> Tetrahydrofolate + 2-Dehydropantoate (R01226, EC 2.1.2.11). Catalysed by 3-methyl-2-oxobutanoate hydroxymethyltransferase: Synpcc7942_2381.
3) 2-Dehydropantoate <=> (R)-Pantoate. Reaction R02472. No gene is listed for this step.
4) New starting compound: L-Aspartate <=> beta-Alanine. Reaction R00489. No gene is listed for this step.
5) (R)-Pantoate + beta-Alanine <=> Pantothenate. ATP + (R)-Pantoate + beta-Alanine <=> AMP + Diphosphate + Pantothenate (R02473, EC 6.3.2.1). Catalysed by pantoate ligase / CMP/dCMP kinase: Synpcc7942_1151.

[Further reactions]
* 2-Methyl-6-phytylquinol <=> 2,3-Dimethyl-5-phytylquinol. 2-Methyl-6-phytylquinol + S-Adenosyl-L-methionine <=> 2,3-Dimethyl-5-phytylquinol + S-Adenosyl-L-homocysteine (R07501, EC 2.1.1.295). Catalysed by MPBQ/MSBQ methyltransferase: Synpcc7942_0596.
* 6-Geranylgeranyl-2-methylbenzene-1,4-diol <=> 6-Geranylgeranyl-2,3-dimethylbenzene-1,4-diol. S-Adenosyl-L-methionine + 6-Geranylgeranyl-2-methylbenzene-1,4-diol <=> S-Adenosyl-L-homocysteine + 6-Geranylgeranyl-2,3-dimethylbenzene-1,4-diol (R10710, EC 2.1.1.295). Catalysed by MPBQ/MSBQ methyltransferase: Synpcc7942_0596.
* trans-Anhydromevalonate 5-phosphate <=> Isopentenyl phosphate. trans-Anhydromevalonate 5-phosphate <=> Isopentenyl phosphate + CO2 (R12895, EC 4.1.1.126). Catalysed by flavin prenyltransferase: Synpcc7942_1910.
* Chorismate <=> 4-Hydroxybenzoate. 4-Hydroxybenzoate + Pyruvate <=> Chorismate (R01302, EC 4.1.3.40). Catalysed by chorismate lyase: Synpcc7942_0091.
* 4-Hydroxybenzoate + all-trans-Polyprenyl diphosphate <=> 4-Hydroxy-3-polyprenylbenzoate. all-trans-Polyprenyl diphosphate + 4-Hydroxybenzoate <=> 4-Hydroxy-3-polyprenylbenzoate + Diphosphate (R05000, EC 2.5.1.39). Catalysed by 4-hydroxybenzoate polyprenyltransferase: Synpcc7942_1964.
* 4-Hydroxy-3-polyprenylbenzoate <=> 2-Polyprenylphenol. 2-Polyprenylphenol + CO2 <=> 4-Hydroxy-3-polyprenylbenzoate (R04985, EC 4.1.1.98). Catalysed by 4-hydroxy-3-polyprenylbenzoate decarboxylase: Synpcc7942_2588; flavin prenyltransferase: Synpcc7942_1910.
* 2-Polyprenyl-6-methoxyphenol <=> 2-Methoxy-6-all-trans-polyprenyl-1,4-benzoquinol. 2-Polyprenyl-6-methoxyphenol + Oxygen <=> 2-Methoxy-6-all-trans-polyprenyl-1,4-benzoquinol + H2O (R12658, EC 1.14.13.-). Catalysed by 2-octaprenyl-6-methoxyphenol hydroxylase: Synpcc7942_2055.
* D-Fructose 6-phosphate <=> D-Mannose 6-phosphate. D-Mannose 6-phosphate <=> D-Fructose 6-phosphate (R00772, EC 5.3.1.8). Catalysed by mannose-1-phosphate guanylyltransferase / mannose-6-phosphate isomerase: Synpcc7942_1608.
* D-Mannose 6-phosphate <=> D-Mannose 1-phosphate (R01818, EC 5.4.2.8). Catalysed by mannose-1-phosphate guanylyltransferase / phosphomannomutase: Synpcc7942_0498.
